One subsystem of PR_BR_Cellulose (itsamit/BovineGut), a genome-scale metabolic model of an organism or community that the file does not name: 25 reactions and 17 genes.
The model file names no subsystems; reactions are grouped by the subsystem or pathway that their identifiers have in BiGG, VMH, KEGG or MetaCyc, so a group may be only a fragment of its pathway.

reaction | equation | compartment | EC | gene rule | PMID
L-Tyrosine:2-oxoglutarate aminotransferase | 2-Oxoglutarate + L-Tyrosine <=> p-hydroxyphenylpyruvate + L-Glutamate | c0br | 2.6.1.1, 2.6.1.5, 2.6.1.57 | fig|6666666.1104739.peg.1601 or fig|6666666.1104739.peg.739 or fig|6666666.1104739.peg.744 or fig|6666666.1104739.peg.1702 or fig|6666666.1104739.peg.1310 or fig|6666666.1104739.peg.1002 or fig|6666666.1104739.peg.1601 or ((fig|6666666.1104739.peg.611) and unknown gene) | -
Chorismate hydroxymutase | Isochorismate => Chorismate | c0br | 5.4.4.2, 5.4.99.6 | unknown gene | -
chorismate pyruvate-lyase (4-hydroxybenzoate-forming) | Chorismate => 4-Hydroxybenzoate + Pyruvate | c0br | 4.1.3.40 | unknown gene | -
all trans octaprenyl diphosphate 4 hydroxybenzoate 3 octaprenyltransferase | 4-Hydroxybenzoate + Farnesylfarnesylgeraniol => 3-Octaprenyl-4-hydroxybenzoate + H+ + PPi | c0br | 2.5.1.-, 2.5.1.39 | unknown gene | -
3 octaprenyl 4 hydroxybenzoate carboxy lyase | H+ + 3-Octaprenyl-4-hydroxybenzoate => CO2 + 2-Octaprenylphenol | c0br | 4.1.1.- | unknown gene | -
O-Succinylbenzoate:CoA ligase (AMP-forming) | Succinylbenzoyl-CoA + PPi + AMP + H+ => Succinylbenzoate + CoA + ATP | c0br | 6.2.1.26 | unknown gene | -
1R 6R 6 hydroxy 2 succinylcyclohexa 2 4 diene 1 carboxylate hydrolyase 2 succinylbenzoate forming | Succinylbenzoate + H2O => SHCHC | c0br | 4.2.1.113 | unknown gene | -
rxn03397_c0br | 2-Octaprenyl-6-methoxy-1,4-benzoquinone + S-Adenosyl-L-methionine => S-Adenosyl-homocysteine + H+ + 2-Octaprenyl-3-methyl-6-methoxy-1,4-benzoquinone | c0br | 2.1.1.201 | unknown gene | -
2 Octaprenyl 3 methyl 6 methoxy 1 4 benzoquinone NADPH2 oxygen oxidoreductase | 2-Octaprenyl-3-methyl-6-methoxy-1,4-benzoquinone + NADPH + H+ + O2 => 2-Octaprenyl-3-methyl-5-hydroxy-6-methoxy-1,4-benzoquinone + H2O + NADP | c0br | 1.14.13.- | unknown gene | -
3-demethylubiquinone-9 3-o-methyltransferase | 2-Octaprenyl-3-methyl-5-hydroxy-6-methoxy-1,4-benzoquinone + S-Adenosyl-L-methionine => H+ + S-Adenosyl-homocysteine + Ubiquinone-8 | c0br | 2.1.1.64 | unknown gene | -
S adenosyl L methionine 3 all trans octaprenylbenzene 1 2 diol 2 O methyltransferase | S-Adenosyl-L-methionine + 2-Octaprenyl-6-hydroxyphenol => 2-Octaprenyl-6-methoxyphenol + H+ + S-Adenosyl-homocysteine | c0br | 2.1.1.222 | unknown gene | -
L-Tyrosine:2-oxoglutarate aminotransferase | 2-Oxoglutarate + L-Tyrosine <=> L-Glutamate + p-hydroxyphenylpyruvate | c0pr | 2.6.1.1, 2.6.1.5, 2.6.1.57 | fig|6666666.670881.peg.2014 or fig|6666666.670881.peg.1239 or fig|6666666.670881.peg.1078 or fig|6666666.670881.peg.1239 or (fig|6666666.670881.peg.3043 and fig|6666666.670881.peg.392) | -
O-Succinylbenzoate:CoA ligase (AMP-forming) | Succinylbenzoate + ATP + CoA <=> PPi + AMP + H+ + Succinylbenzoyl-CoA | c0pr | 6.2.1.26 | fig|6666666.670881.peg.1772 | -
4 2 carboxyphenyl 4 oxobutanoyl CoA dehydratase cyclizing | H+ + Succinylbenzoyl-CoA => 1,4-Dihydroxy-2-naphthoyl-CoA + H2O | c0pr | 4.1.3.36 | fig|6666666.670881.peg.1774 | -
Chorismate hydroxymutase | Chorismate <=> Isochorismate | c0pr | 5.4.4.2, 5.4.99.6 | fig|6666666.670881.peg.1776 or fig|6666666.670881.peg.1776 or fig|6666666.670881.peg.1776 | -
2 succinyl 5 enolpyruvyl 6 hydroxy 3 cyclohexene 1 carboxylate synthase | Isochorismate + 2-Oxoglutarate + H+ => 2-Succinyl-5-enolpyruvyl-6-hydroxy-3-cyclohexene-1-carboxylate + CO2 | c0pr | 2.2.1.9 | fig|6666666.670881.peg.1775 | -
2-succinyl-6-hydroxy-2,4-cyclohexadiene-1-carboxylate synthase | 2-Succinyl-5-enolpyruvyl-6-hydroxy-3-cyclohexene-1-carboxylate => SHCHC + Pyruvate | c0pr | 4.2.99.20 | unknown gene | -
1R 6R 6 hydroxy 2 succinylcyclohexa 2 4 diene 1 carboxylate hydrolyase 2 succinylbenzoate forming | H2O + Succinylbenzoate <=> SHCHC | c0pr | 4.2.1.113 | fig|6666666.670881.peg.1773 | -
rxn03397_c0pr | 2-Octaprenyl-6-methoxy-1,4-benzoquinone + S-Adenosyl-L-methionine => 2-Octaprenyl-3-methyl-6-methoxy-1,4-benzoquinone + S-Adenosyl-homocysteine + H+ | c0pr | 2.1.1.201 | unknown gene | -
2 Octaprenyl 3 methyl 6 methoxy 1 4 benzoquinone NADPH2 oxygen oxidoreductase | H+ + 2-Octaprenyl-3-methyl-6-methoxy-1,4-benzoquinone + NADPH + O2 => NADP + H2O + 2-Octaprenyl-3-methyl-5-hydroxy-6-methoxy-1,4-benzoquinone | c0pr | 1.14.13.- | unknown gene | -
3-demethylubiquinone-9 3-o-methyltransferase | 2-Octaprenyl-3-methyl-5-hydroxy-6-methoxy-1,4-benzoquinone + S-Adenosyl-L-methionine => S-Adenosyl-homocysteine + H+ + Ubiquinone-8 | c0pr | 2.1.1.64 | unknown gene | -
S adenosyl L methionine 3 all trans octaprenylbenzene 1 2 diol 2 O methyltransferase | 2-Octaprenyl-6-hydroxyphenol + S-Adenosyl-L-methionine => 2-Octaprenyl-6-methoxyphenol + S-Adenosyl-homocysteine + H+ | c0pr | 2.1.1.222 | unknown gene | -
chorismate pyruvate-lyase (4-hydroxybenzoate-forming) | Chorismate => 4-Hydroxybenzoate + Pyruvate | c0pr | 4.1.3.40 | unknown gene | -
all trans octaprenyl diphosphate 4 hydroxybenzoate 3 octaprenyltransferase | 4-Hydroxybenzoate + Farnesylfarnesylgeraniol => H+ + 3-Octaprenyl-4-hydroxybenzoate + PPi | c0pr | 2.5.1.-, 2.5.1.39 | unknown gene | -
3 octaprenyl 4 hydroxybenzoate carboxy lyase | 3-Octaprenyl-4-hydroxybenzoate + H+ => 2-Octaprenylphenol + CO2 | c0pr | 4.1.1.- | unknown gene | -

Subsystem: Ubiquinone and other terpenoid-quinone biosynthesis